Galactose metabolism in Stenotrophomonas maltophilia (strain R551-3)
Subsystem of Path2Models BMID000000141139, a genome-scale metabolic model of Stenotrophomonas maltophilia (strain R551-3). It holds 14 reactions and 19 genes.
The model assigns no subsystems; reactions are grouped by the KEGG pathway of their KEGG reaction, so a group may be only a fragment of its pathway. Arrows are two-way because the pipeline did not curate directions.

1. alpha-D-Glucose 1-phosphate 1,6-phosphomutase, EC 5.4.2.10, 5.4.2.2, 5.4.2.5, 5.4.2.6, 5.4.2.8
   alpha-D-glucose 6-phosphate(2-) <-> alpha-D-glucose 1-phosphate(2-)  (intracellular)
   Genes: Smal_0286 or Smal_0509 or MetaCyc_GH1H_287_MONOMER
   KEGG R00959

2. UTP:alpha-D-glucose-1-phosphate uridylyltransferase, EC 2.7.7.9
   H(+) + diphosphate(3-) + UDP-D-glucose(2-) <-> H(+) + UTP (3-) + alpha-D-glucose 1-phosphate(2-)  (intracellular)
   Genes: Smal_1652 or MetaCyc_GH1H_1704_MONOMER
   KEGG R00289

3. UDP-glucose:alpha-D-galactose-1-phosphate uridylyltransferase, EC 2.7.7.12
   alpha-D-galactose 1-phosphate(2-) + UDP-D-glucose(2-) <-> alpha-D-glucose 1-phosphate(2-) + UDP-alpha-D-galactose  (intracellular)
   KEGG R00955

4. UDP-glucose 4-epimerase, EC 5.1.3.2
   UDP-D-glucose(2-) <-> UDP-alpha-D-galactose  (intracellular)
   Genes: Smal_0495 or Smal_2838 or MetaCyc_GH1H_507_MONOMER or MetaCyc_GH1H_2908_MONOMER
   KEGG R00291

5. UDP-D-galactopyranose furanomutase, EC 5.4.99.9
   UDP-alpha-D-galactose <-> UDP-alpha-D-galactofuranose  (intracellular)
   KEGG R00505

6. UTP:D-Tagatose 6-phosphate 1-phosphotransferase, EC 2.7.1.11
   2 H(+) + D-tagatose 1,6-bisphosphate + UDP <-> UTP (3-) + D-tagatofuranose 6-phosphate(2-)  (intracellular)
   Genes: Smal_3303
   KEGG R03238

7. ATP:D-tagatose-6-phosphate 1-phosphotransferase, EC 2.7.1.11, 2.7.1.144, 2.7.1.145, 2.7.1.56
   H(+) + D-tagatose 1,6-bisphosphate + ADP <-> ATP + D-tagatofuranose 6-phosphate(2-)  (intracellular)
   Genes: Smal_3303
   KEGG R03236

8. CTP:D-Tagatose 6-phosphate 1-phosphotransferase, EC 2.7.1.11
   2 H(+) + D-tagatose 1,6-bisphosphate + CDP <-> CTP(3-) + D-tagatofuranose 6-phosphate(2-)  (intracellular)
   Genes: Smal_3303
   KEGG R03237

9. ITP:D-Tagatose 6-phosphate 1-phosphotransferase, EC 2.7.1.11
   2 H(+) + D-tagatose 1,6-bisphosphate + IDP <-> ITP(3-) + D-tagatofuranose 6-phosphate(2-)  (intracellular)
   Genes: Smal_3303
   KEGG R03239

10. ATP:alpha-D-glucose 6-phosphotransferase, EC 2.7.1.1, 2.7.1.2
   H(+) + alpha-D-glucose 6-phosphate(2-) + ADP <-> ATP + alpha-D-glucose  (intracellular)
   Genes: Smal_1530 or Smal_1766 or Smal_3425
   KEGG R01786

11. alpha-D-Glucose 6-phosphate phosphohydrolase, EC 3.1.3.9
   H2O + alpha-D-glucose 6-phosphate(2-) <-> phosphate + alpha-D-glucose  (intracellular)
   Genes: Smal_1530 or Smal_1766 or Smal_3425
   KEGG R01788

12. D-tagatose 1,6-bisphosphate D-glyceraldehyde-3-phosphate-lyase (glycerone-phosphate-forming), EC 4.1.2.40
   D-tagatose 1,6-bisphosphate <-> D-glyceraldehyde 3-phosphate + glycerone phosphate  (intracellular)
   Genes: Smal_3817 or MetaCyc_GH1H_3896_MONOMER
   KEGG R01069

13. sucrose glucohydrolase, EC 3.2.1.10, 3.2.1.20, 3.2.1.26, 3.2.1.48
   sucrose + H2O <-> beta-D-fructofuranose + D-glucopyranose  (intracellular)
   Genes: Smal_1017 or Smal_1019
   KEGG R00801, R06087

14. N-acetyl-D-galactosamine 6-phosphate amidohydrolase, EC 3.5.1.25
   H2O + N-acetyl-D-galactosamine 6-phosphate <-> acetate + D-galactosamine 6-phosphate  (intracellular)
   Genes: MetaCyc_GH1H_3496_MONOMER or MetaCyc_GH1H_3898_MONOMER
   KEGG R05168

Genes: Smal_0286, Smal_0509, MetaCyc_GH1H_287_MONOMER, Smal_1530, Smal_1766, Smal_3425, Smal_1652, MetaCyc_GH1H_1704_MONOMER, Smal_3303, Smal_3817, MetaCyc_GH1H_3896_MONOMER, Smal_1017, Smal_1019, Smal_0495, Smal_2838, MetaCyc_GH1H_507_MONOMER, MetaCyc_GH1H_2908_MONOMER, MetaCyc_GH1H_3496_MONOMER, MetaCyc_GH1H_3898_MONOMER